SRR9275386.asm1 (Gibbons-Lab/2021_microbiome_course_data), a genome-scale metabolic model of an organism or community that the file does not name: subsystems with one or two reactions
The model file names no subsystems; reactions are grouped by the subsystem or pathway that their identifiers have in BiGG, VMH, KEGG or MetaCyc, so a group may be only a fragment of its pathway.

Alternate Carbon
1. 1,3-propanediol dehydrogenase (13PPDH2_1)
   H+ + L-Lactaldehyde + NADPH ⇌ 1,3-Propanediol + NADP+  (cytosol)
   Genes: k141_17_29

Pantothenate and CoA biosynthesis
1. 2-dehydropantoate formaldehyde-lyase (3-methyl-2-oxobutanoate-forming) (2DHPFALDL), EC 2.1.2.11, 4.1.2.12
   2-Dehydropantoate ⇌ 3-Methyl-2-oxobutanoate + Formaldehyde  (cytosol)
   Genes: k141_206_46
2. Pantoate---beta-alanine ligase (PBAL), EC 6.3.2.1
   Beta-Alanine + ATP + (R)-Pantoate → AMP + H+ + (R)-Pantothenate + Diphosphate  (cytosol)
   Genes: k141_206_132

Ubiquinone and other terpenoid-quinone biosynthesis
1. 2 succinyl 6 hydroxy 2 4 cyclohexadiene 1 carboxylate synthase (2S6HCCi), EC 2.2.1.9, 2.5.1.64, 4.1.1.71, 4.1.3.-, 4.2.99.20
   2-Oxoglutarate + H+ + Isochorismate ⇌ 2-Succinyl-6-hydroxy-2,4-cyclohexadiene-1-carboxylate + CO2 + Pyruvate  (cytosol)
   Genes: k141_188_3
2. R05611 (OPP)
   All-trans-Heptaprenyl diphosphate + Isopentenyl diphosphate → All-trans-Octaprenyl diphosphate + Diphosphate  (cytosol)

Benzoate degradation
1. 3-oxoadipyl-CoA thiolase (3OXCOAT), EC 2.3.1.16, 2.3.1.174
   CoA + 3-Oxoadipyl-CoA → Acetyl-CoA + Succinyl-CoA  (cytosol)
2. 4 carboxymuconolactone decarboxylase (CMLDC), EC 4.1.1.44
   4-Carboxymuconolactone + H+ → 5-Oxo-4,5-dihydrofuran-2-acetate + CO2  (cytosol)
   Genes: k141_213_92

Urea cycle and metabolism of amino groups
1. 4-Aminobutyraldehyde:NAD+ oxidoreductase (4ABUTD), EC 1.2.1.3
   4-Aminobutanal + H2O + NADP+ ⇌ 4-Aminobutanoate + 2 H+ + NADPH  (cytosol)
   Genes: k141_73_50

Aromatic Acid Breakdown
1. Aldehyde dehydrogenase  4 hydroxyphenylacetaldehyde  NAD (4HALDD), EC 1.2.1.53
   4-Hydroxyphenylacetaldehyde + H2O + NAD+ ⇌ 4-Hydroxyphenylacetate + 2 H+ + NADH  (cytosol)
   Genes: k141_183_59
2. OPET decarboxylase (OPETDC)
   5-Carboxy-2-oxohept-3-enedioate + H+ → 2-Hydroxyhepta-2-4-dienedioate + CO2  (cytosol)
   Genes: k141_202_56

Cofactor and Prosthetic Group Biosynthesis, Thiamine Metabolism
1. 4 hydroxy benzyl alcohol dehydrogenase (4HBADH)
   4-Hydroxy-benzyl alcohol + NAD+ ⇌ 4-Hydroxybenzaldehyde + H+ + NADH  (cytosol)

PHB byosynthesis
1. Acetoacetyl CoA reductase (AACOAR_syn), EC 1.1.1.36
   Acetoacetyl-CoA + H+ + NADPH ⇌ (R)-3-Hydroxybutyryl-CoA + NADP+  (cytosol)
   Genes: k141_182_56

Pentose and glucuronate interconversions
1. Alpha-N-arabinofuranosidase (ABFA)
   Alpha-L-Arabinan (3 subunits) + 2 H2O → 3 L-Arabinose  (extracellular space)
   Genes: k141_218_12

Alternate Carbon, Butanediol Metabolism
1. Acetoin dehydrogenase (ACTD2)
   R Acetoin + CoA + NAD+ → Acetaldehyde + Acetyl-CoA + H+ + NADH  (cytosol)
   Genes: k141_169_141

Vitamins & Cofactor Biosynthesis
1. MNXR85327 (ADOCBIAH), EC 3.5.1.90
   Adenosyl cobinamide + H2O ⇌ Adenosyl-cobyric acid + 1-Aminopropan-2-ol  (cytosol)

aminophosphonate metabolism
1. 2 aminoethylphosphonate pyruvate transaminase (AEPPYRTA), EC 2.6.1.37
   2-Aminoethylphosphonate + Pyruvate → Phosphonoacetaldehyde + L-Alanine + H+  (cytosol)
   Genes: k141_209_26
2. Phosphonoacetaldehyde hydrolase (PALDH), EC 3.11.1.1
   Phosphonoacetaldehyde + H2O → Acetaldehyde + Phosphate  (cytosol)
   Genes: k141_209_25 or k141_209_26

Phosphonate and phosphinate metabolism
1. 2 aminoethylphosphonate pyruvate transaminase (AEPTA)
   2-Aminoethylphosphonate + Pyruvate ⇌ L-Alanine + Phosphonoacetaldehyde + H+  (cytosol)
   Genes: k141_209_26
2. Phosphonoacetaldehyde hydrolase (PALDP)
   H2O + Phosphonoacetaldehyde → Acetaldehyde + Phosphate  (cytosol)
   Genes: k141_209_25

Thiamine metabolism
1. 4 amino 5 hydroxymethyl 2 methylpyrimidine synthetase (AHMMPS)
   5-amino-1-(5-phospho-D-ribosyl)imidazole + 2 H+ → 4-Amino-5-hydroxymethyl-2-methylpyrimidine + Glycolaldehyde + Phosphate  (cytosol)
   Genes: k141_241_5
2. Thiazole synthesis from xylulose (THZSN_1)
   L-Cysteine + 1-deoxy-D-xylulose + Oxidized ferredoxin + L-Tyrosine → 4-Hydroxy-benzyl alcohol + 4-Methyl-5-(2-hydroxyethyl)-thiazole + CO2 + Reduced ferredoxin + H2O + 2 H+ + Ammonium + Pyruvate  (cytosol)
   Genes: k141_241_6

Coenzymes and prosthetic groups
1. 4 amino 5 hydroxymethyl 2 methylpyrimidine synthetase (AHMMPS_1)
   5-amino-1-(5-phospho-D-ribosyl)imidazole + H2O → 4-Amino-5-hydroxymethyl-2-methylpyrimidine + Glycolaldehyde + 0.5 O2 + Phosphate  (cytosol)
   Genes: k141_241_5
2. Biotin synthase (BTS_1), EC 2.8.1.6
   Dethiobiotin + 2 Sulfur → Biotin + Hydrogen sulfide  (cytosol)
   Genes: k141_206_80

Amino acid metabolism: Cysteine and Methionine metabolism
1. O-aceytlhomoserine thiol lyase (AHSERL2_1)
   O Acetyl L homoserine + Hydrogen sulfide → Acetate + L-Homocysteine + H+  (cytosol)
   Genes: k141_206_10

Purine metabolism (De novo)
1. Phosphoribosylaminoimidazole carboxylase  ATP dependent (AIRC1)
   5-amino-1-(5-phospho-D-ribosyl)imidazole + ATP + CO2 + H2O → 5-amino-1-(5-phospho-D-ribosyl)imidazole-4-carboxylate + ADP + 2 H+ + Phosphate  (cytosol)
   Genes: k141_88_26
2. Phosphoribosylamine---glycine ligase (PPRGL), EC 6.3.4.13
   ATP + Glycine + 5-Phospho-beta-D-ribosylamine ⇌ ADP + N1-(5-Phospho-D-ribosyl)glycinamide + H+ + Phosphate  (cytosol)
   Genes: k141_169_126

IMP Biosynthesis
1. Phosphoribosylaminoimidazole carboxylase (AIRCr), EC 4.1.1.21
   5-amino-1-(5-phospho-D-ribosyl)imidazole + CO2 ⇌ 5-amino-1-(5-phospho-D-ribosyl)imidazole-4-carboxylate + H+  (cytosol)
   Genes: k141_88_26 or (k141_206_69 and k141_88_26)

Glycerolipid metabolism
1. Alcohol dehydrogenase  glycerol  NADP (ALCD19y), EC 1.1.1.2, 1.1.1.21, 1.1.1.372, 1.1.1.72
   D-Glyceraldehyde + H+ + NADPH ⇌ Glycerol + NADP+  (cytosol)
   Genes: k141_208_2 or k141_39_30
2. D-Glyceraldehyde dehydrogenase (GLYALDDr), EC 1.2.1.3
   D-Glyceraldehyde + H2O + NAD+ → (R)-Glycerate + 2 H+ + NADH  (cytosol)
   Genes: k141_73_50

1 2 Propanediol Catabolism
1. Alcohol dehydrogenase Propanal (ALCD3ir), EC 1.1.1.1, 1.1.1.2, 1.1.1.202, 1.1.1.21, 1.1.1.51
   H+ + NADH + Propanal ⇌ NAD+ + 1-Propanol  (cytosol)
   Genes: k141_208_2 or k141_249_67

Tryptophan metabolism
1. Aldehyde dehydrogenase (indole-3-acetaldehyde, NAD) (ALDD20x), EC 1.2.1.3
   H2O + Indole 3 acetaldehyde + NAD+ → 2 H+ + Indole 3 acetate + NADH  (cytosol)
   Genes: k141_183_59 or k141_73_50
2. Tryptophan transaminase (TRPTA), EC 2.6.1.27
   2-Oxoglutarate + L-Tryptophan ⇌ L-Glutamate + Indolepyruvate  (cytosol)
   Genes: k141_250_61 or k141_62_1

Lysine degradation
1. ALDH_1
   H2O + (S)-Methylmalonate semialdehyde + NAD+ ⇌ 2 H+ + Methylmalonate + NADH  (cytosol)

beta-Alanine metabolism
1. Nalpha-(beta-alanyl)-L-histidine hydrolase IR (NBAHH_ir)
   L-Carnosine + H2O → Beta-Alanine + L-Histidine  (cytosol)
   Genes: k141_141_56
2. B alanine pyruvate aminotransferase (APATr), EC 2.6.1.18
   Beta-Alanine + Pyruvate ⇌ L-Alanine + Malonate semialdehyde  (cytosol)
   Genes: k141_206_81

Alanine, aspartate and glutamate metabolism
1. Aspartate 4-decarboxylase (ASP4DC), EC 4.1.1.12
   L-Aspartate + H+ → L-Alanine + CO2  (cytosol)
   Genes: k141_104_24

Nicotinate and nicotinamide metabolism
1. L-aspartate oxidase (ASPO2), EC 1.4.1.21
   L-Aspartate + NAD+ → 2 H+ + Iminoaspartate + NADH  (cytosol)
   Genes: k141_169_144 or k141_74_36
2. L-aspartate oxidase (ASPO2y), EC 1.4.1.21
   L-Aspartate + NADP+ → 2 H+ + Iminoaspartate + NADPH  (cytosol)
   Genes: k141_169_144 or k141_74_36

Cell Envelope Biosynthesis, Cellulose Metabolism
1. Beta glucosidase  periplasmic (BGLApp)
   Cellobiose + H2O → 2 D-Glucose  (periplasm)
   Genes: k141_62_12

Cellulose Metabolism
1. Celluase (CELASE2)
   Cellulose (n=6 repeating units) + 2 H2O → 3 Cellobiose  (cytosol)

Other function
1. Choline dehydrogenase  FAD dependent (CHOLD2), EC 1.1.99.1
   Choline + FAD → Betaine aldehyde + FADH2  (cytosol)
   Genes: k141_208_2

Aromatic Compounds Degradation, Phenylacetyl CoA Catabolom
1. Cytochrome c reductase  pqq dependent (CYO4pp)
   2 Ferricytochrome c C42H52FeN8O6S2 [cytosol] + Reduced pyrroloquinoline-quinone [periplasm] → 2 Ferrocytochrome c C42H53FeN8O6S2 [cytosol] + Pyrroloquinoline-quinone [periplasm]
2. PhenylethylalcoholPQQ oxidoreductase (PEAOpp)
   Phenylethyl alcohol + Pyrroloquinoline-quinone + H+ → Phenylacetaldehyde + Reduced pyrroloquinoline-quinone  (periplasm)
   Genes: k141_182_43

Alternate Carbon and Nitrogen source, D Amino acids Metabolism
1. D Amino acid dehydrogenase  D met (DAAD4)
   FAD + H2O + D-Methionine → 2-keto-4-methylthiobutyrate + FADH2 + Ammonium  (cytosol)

Alternate Carbon and Nitrogen source, Ectoine Metabolism
1. DABA aminotransferase (DABAAT2)
   L-2,4-Diaminobutanoate + 2-Oxoglutarate + H+ ⇌ L-Aspartate 4-semialdehyde + L-Glutamate  (cytosol)
   Genes: k141_206_81

Pyrimidine Biosynthesis
1. Dihydoorotic acid dehydrogenase (DHORD_NAD), EC 1.3.1.14
   NADH + Orotate + H+ → (S)-Dihydroorotate + NAD+  (cytosol)
   Genes: k141_145_84

Methionine Salvage
1. Enolase-phosphatase E1 (ENOPH), EC 3.1.3.77
   2,3-diketo-5-methylthio-1-phosphopentane + H2O → 1,2-Dihydroxy-5-(methylthio)pent-1-en-3-one + Phosphate  (cytosol)

Energy Metabolism
1. Menaquinone:FAD oxidoreductase (FADMQOR)
   FADH2 + Menaquinone 8 → FAD + Menaquinol 8  (cytosol)
   Genes: k141_211_22 or (k141_211_22 and k141_211_23)

Methane metabolism
1. Formate dehydrogenase (FDH), EC 1.2.1.2
   Formate + NAD+ → CO2 + NADH  (cytosol)
   Genes: k141_123_58 or k141_73_50

Phosphate and sulfur
1. FMN dependent monooxygenase  hexanesulfonate (FDMO3_1)
   Flavin mononucleotide reduced C17H21N4O9P + Hexanesulfonate + O2 → FMN C17H19N4O9P + H2O + H+ + Hexanal + Sulfite  (cytosol)
2. FMN dependent monooxygenase  taurine (FDMO4_1)
   Flavin mononucleotide reduced C17H21N4O9P + O2 + Taurine → Aminoacetaldehyde C2H5NO + FMN C17H19N4O9P + H2O + H+ + Sulfite  (cytosol)

Oxidoreduction of electron transfer metabolites
1. FNRR3
   Oxidized ferredoxin + Hydrogen → Reduced ferredoxin + 2 H+  (cytosol)
   Genes: k141_182_84

Cholesterol metabolism
1. Farnesyltranstransferase (FRTT), EC 2.5.1.29
   Farnesyl diphosphate + Isopentenyl diphosphate → Geranylgeranyl diphosphate + Diphosphate  (cytosol)
   Genes: k141_105_38 or k141_187_87 or k141_39_39
2. Hydroxymethylglutaryl CoA synthase (HMGCOAS), EC 2.3.3.10
   Acetoacetyl-CoA + Acetyl-CoA + H2O → CoA + H+ + Hydroxymethylglutaryl CoA  (cytosol)

Vitamin B12 and protoheme metabolism
1. GDOCBIK
   Adenosyl cobinamide + GTP ⇌ Adenosyl cobinamide phosphate + GDP + H+  (cytosol)
   Genes: k141_76_29

Putative Transporters
1. D-glucarate transport via proton symport, reversible (GLCRt2r)
   D-Glucarate [extracellular space] + H+ [extracellular space] → D-Glucarate [cytosol] + H+ [cytosol]
   Genes: k141_178_1
2. 4-aminobutyrate/glutamate antiport (GLUABUTt7)
   4-Aminobutanoate [cytosol] + L-Glutamate [extracellular space] ⇌ 4-Aminobutanoate [extracellular space] + L-Glutamate [cytosol]
   Genes: k141_250_23

Glucan Metabolism
1. Glucan hydrolysis by beta-1,4- and beta-1,3 glucosidase (GLS)
   Beta-1,3/1,4-glucan (Barley, n=4, Glc beta1->3,4 Glc) + 3 H2O → 4 D-Glucose  (cytosol)
   Genes: k141_249_52
2. Glucan hydrolysis by beta-1,4- and beta-1,3 glucosidase (GLS2)
   Beta-1,3/1,4-glucan (Barley, n=6, Glc beta1->3,4 Glc) + 5 H2O → 6 D-Glucose  (cytosol)
   Genes: k141_249_52

Photorespiration/Glyoxylate Degredation
1. Gylcine dehydrogenase (deamidating) (GLYDHDA)
   Glyoxylate + H+ + NADH + Ammonium → Glycine + H2O + NAD+  (cytosol)
   Genes: k141_28_57

Calvin cycle/Pentose phosphate pathway
1. Glyoxalase I; Ni-dependent (GLYOX_1), EC 4.4.1.5
   (R)-S-Lactoylglutathione ⇌ Reduced glutathione + Methylglyoxal  (cytosol)

Glutathione metabolism
1. Glutathione peroxidase (GTHPe), EC 1.11.1.9
   2 Reduced glutathione + Hydrogen peroxide → Oxidized glutathione + 2 H2O  (extracellular space)
   Genes: k141_38_13
2. Glutathione peridoxase (GTHPi), EC 1.11.1.9
   2 Reduced glutathione + Hydrogen peroxide → Oxidized glutathione + 2 H2O  (cytosol)
   Genes: k141_38_13 or k141_39_24

Phenylacetyl-CoA pathway
1. 3-hydroxyadipyl-CoA dehydrogenase (HADPCOADH)
   (3S)-3-Hydroxyadipyl-CoA → Hydrogen + 3-Oxoadipyl-CoA  (cytosol)
   Genes: k141_188_4

Nitrite metabolism
1. Hydroxylamine reductase (HAMR), EC 1.7.1.10, 1.7.99.1
   2 H+ + Hydroxylamine + NADH ⇌ H2O + NAD+ + Ammonium  (cytosol)
   Genes: k141_209_51
2. NTRARz
   Nitrate + Reduced thioredoxin → H2O + Nitrite + Oxidized thioredoxin  (cytosol)
   Genes: k141_39_24

Teichoic acid biosynthesis
1. Trans-hexaprenyltranstransferase (HEXTT), EC 2.5.1.-
   All trans Hexaprenyl diphosphate + Isopentenyl diphosphate → All-trans-Heptaprenyl diphosphate + Diphosphate  (cytosol)
   Genes: k141_105_38

Tyrosine metabolism
1. 2-hydroxyhepta-2,4-diene-1,7-dioate isomerase (HHDDI)
   2-Hydroxyhepta-2-4-dienedioate ⇌ 2-Oxohept-3-ene-1,7-dioate  (cytosol)
   Genes: k141_202_56
2. 2-oxo-hept-3-ene-1,7-dioate hydratase (OHEDH), EC 4.2.1.-
   2-Oxohept-3-ene-1,7-dioate + H2O → 2,4-Dihydroxyhept-2-enedioate  (cytosol)

Sulfite metabolism
1. 3-Mercaptopyruvate:Cyanide Sulfurtransferase (HMR_6515)
   Mercaptopyruvate + Sulfite → Pyruvate + Thiosulfate  (cytosol)

Citrate cycle (TCA cycle)
1. Isocitrate dehydrogenase (NAD) (ICDHx), EC 1.1.1.286, 1.1.1.41
   Isocitrate + NAD+ ⇌ 2-Oxoglutarate + CO2 + NADH  (cytosol)
   Genes: k141_187_109

Amino acid metabolism: Valine, Leucine and Isoleucine biosynthesis
1. Ketol-acid reductoisomerase (KARI_1)
   (S)-2-Aceto-2-hydroxybutanoate → (R)-3-Hydroxy-3-methyl-2-oxopentanoate  (cytosol)
   Genes: k141_121_19
2. Ketol-acid reductoisomerase, (R)-2,3-Dihydroxy-3-methylpentanoate forming (KARI_23dhmp_1)
   (R)-3-Hydroxy-3-methyl-2-oxopentanoate + H+ + NADPH → (R)-2,3-Dihydroxy-3-methylpentanoate + NADP+  (cytosol)
   Genes: k141_121_19

Fatty acid elongation
1. B-ketoacyl synthetase (palmitate, n-C16:0) (KAS8), EC 2.3.1.41, 2.3.1.85
   Acetyl-CoA + 20 H+ + 7 Malonyl CoA + 14 NADPH → 7 CO2 + 8 CoA + 6 H2O + Hexadecanoate (n-C16:0) + 14 NADP+  (cytosol)
   Genes: (k141_169_76 and k141_182_3) or (k141_117_7 and k141_169_76 and k141_182_56) or (k141_117_7 and k141_169_76 and k141_182_3 and k141_182_56 and k141_74_9)

Channel-type facilitator
1. Potassium transport out via proton antiport (Kt3r)
   H+ [extracellular space] + Potassium [cytosol] → H+ [cytosol] + Potassium [extracellular space]
   Genes: k141_73_13
2. Cation Diffusion Facilitator (Cdf) Tcdb:2.A.4.2.3 (r2465_1)
   Zinc [extracellular space] → Zinc [cytosol]
   Genes: k141_123_50 or k141_169_118 or k141_206_1 or k141_39_25

Laminarine Metabolism
1. Laminaribiase (LMN2)
   H2O + Laminaribiose → 2 D-Glucose  (cytosol)
   Genes: k141_249_52

Membrane Metabolism
1. MCBTS3
   ATP + (R)-3-Hydroxybutanoate + 2 L-Lysine + 2 NADP+ + 3.5 O2 + Octanoyl-CoA (n-C8:0CoA) + Salicylate + L-Serine → ADP + Carboxymycobactin T (R=8 carbon, final carbon is carboxyl group) + CO2 + CoA + 5 H2O + 2 H+ + 2 NADPH + Phosphate  (cytosol)
   Genes: k141_117_7

Photosynthesis
1. Mehler reaction (MEHLER), EC 1.6.3.2
   H+ + NADPH + 0.5 O2 → H2O + NADP+  (cytosol)
   Genes: k141_187_143

Cofactor and Prosthetic Group Biosynthesis, Terpenoid backbone biosynthesis
1. 2-C-methyl-D-erythritol 4-phosphate cytidylyltransferase (MEPCT_1)
   2-C-methyl-D-erythritol 4-phosphate + CTP + H+ → 4-(cytidine 5'-diphospho)-2-C-methyl-D-erythritol + Diphosphate  (cytosol)
   Genes: k141_6_56

Cell Wall/Membrane/Envelope Metabolism
1. Myo-inositol 1-phosphatase (MI1PP_1)
   H2O + 1D-myo-Inositol 1-phosphate → Myo-Inositol + Phosphate  (cytosol)
   Genes: k141_145_68
2. UDP-N-acetylglucosamine 1-carboxyvinyltransferase (UAGCVT_1)
   Phosphoenolpyruvate + UDP-N-acetyl-D-glucosamine → Phosphate + UDP-N-acetyl-3-O-(1-carboxyvinyl)-D-glucosamine  (cytosol)
   Genes: k141_202_45

Inositol Metabolism
1. Methylmalonate-semialdehyde dehydrogenase (malonic semialdehyde) (MMSAD3), EC 1.2.1.18, 1.2.1.27
   CoA + Malonate semialdehyde + NAD+ → Acetyl-CoA + CO2 + NADH  (cytosol)
   Genes: k141_183_59

Mannitol Metabolism
1. Mannitol dehydrogenase (fructose) (MNLDH2), EC 1.1.1.11, 1.1.1.67
   D-Mannitol + NAD+ → D-Fructose + H+ + NADH  (cytosol)
2. Mannitol dehydrogenase (MNLDHr), EC 1.1.1.255
   D-Mannitol + NAD+ ⇌ H+ + D-Mannose + NADH  (cytosol)

Cofactor biosynthesis: Folate biosynthesis
1. 5, 10 methylenetetrahydrofolate reductase NADPH (MTHFR3_1), EC 1.5.1.20
   2 H+ + 5,10-Methylenetetrahydrofolate + NADPH → 5-Methyltetrahydrofolate + NADP+  (cytosol)
   Genes: k141_121_50 or k141_217_197

Respiratory chain
1. NDH 1 (NDH_1)
   3 H+ [cytosol] + Menaquinone 6 [cytosol] + NADPH [cytosol] → 2 H+ [extracellular space] + Menaquinol 6 [cytosol] + NADP+ [cytosol]
   Genes: k141_73_11 and k141_73_13 and k141_73_17 and k141_73_18 and k141_73_19 and k141_73_20

Other
1. Ammomnium proton dissociation (NH3c)
   H+ + Ammonia ⇌ Ammonium  (cytosol)
   Genes: none (spontaneous)

Biomass and maintenance functions
1. Nucleoside-triphosphatase (ATP) (NTP1), EC 3.6.1.15, 3.6.1.3, 3.6.1.5, 3.6.1.8, 3.6.3.1, 3.6.3.10, 3.6.3.11, 3.6.3.12, 3.6.3.14, 3.6.3.15, 3.6.3.16, 3.6.3.17, 3.6.3.18, 3.6.3.19, 3.6.3.2, 3.6.3.20, 3.6.3.21, 3.6.3.22, 3.6.3.23, 3.6.3.24, 3.6.3.25, 3.6.3.26, 3.6.3.27, 3.6.3.28, 3.6.3.29, 3.6.3.3, 3.6.3.30, 3.6.3.31, 3.6.3.32, 3.6.3.33, 3.6.3.34, 3.6.3.35, 3.6.3.36, 3.6.3.37, 3.6.3.38, 3.6.3.39, 3.6.3.4, 3.6.3.40, 3.6.3.41, 3.6.3.42, 3.6.3.43, 3.6.3.44, 3.6.3.46, 3.6.3.47, 3.6.3.48, 3.6.3.49, 3.6.3.5, 3.6.3.50, 3.6.3.51, 3.6.3.52, 3.6.3.53, 3.6.3.54, 3.6.3.6, 3.6.3.7, 3.6.3.8, 3.6.3.9, 3.6.4.1, 3.6.4.10, 3.6.4.11, 3.6.4.12, 3.6.4.13, 3.6.4.2, 3.6.4.3, 3.6.4.4, 3.6.4.5, 3.6.4.6, 3.6.4.7, 3.6.4.8, 3.6.4.9
   ATP + H2O → ADP + H+ + Phosphate  (cytosol)
   Genes: k141_141_46 or k141_178_61
2. ATP maintenance requirement (ATPM), EC 3.6.1.15, 3.6.1.3, 3.6.1.5
   ATP + H2O → ADP + H+ + Phosphate  (cytosol)

Porphyrin and chlorophyll metabolism
1. PC2DHG
   Dihydrosirohydrochlorin + NADP+ → H+ + NADPH + Sirohydrochlorin  (cytosol)
   Genes: k141_217_182

Gluconeogenesis
1. Pyruvate dehydrogenase (dihydrolipoamide) reversible (PDHbr), EC 2.3.1.12, 2.3.1.168
   S-Acetyldihydrolipoamide + CoA ⇌ Acetyl-CoA + Dihydrolipoamide  (cytosol)

Vitamin B6 metabolism
1. Pyridoxamine-pyruvic transaminase (PDYXPT_c)
   Pyridoxamine + Pyruvate ⇌ L-Alanine + Pyridoxal  (cytosol)
2. Pyridoxine:NADP+ 4-oxidoreductase (PYDXOR), EC 1.1.1.65
   H+ + NADPH + Pyridoxal → NADP+ + Pyridoxine  (cytosol)
   Genes: k141_111_74

Phenylalanine metabolism
1. Phenethylamine oxidase (PEAMNO), EC 1.4.3.21, 1.4.3.22, 1.4.3.4, 1.4.3.6
   H2O + O2 + Phenethylamine → Hydrogen peroxide + Ammonium + Phenylacetaldehyde  (cytosol)

Inorganic polyphosphates metabolism
1. Polyphosphate utilization  GDP dependent (PPK50_B)
   47 GDP + Polyphosphate 50 → 47 GTP + Inorganic triphosphate  (cytosol)
   Genes: k141_209_42
2. Polyphosphate kinase  PolyP synthesis (PPK50r)
   47 ATP + Inorganic triphosphate ⇌ 47 ADP + Polyphosphate 50  (cytosol)
   Genes: k141_209_42

CoA Biosynthesis
1. 4'-Phosphopantothenate:L-cysteine ligase (PPNCL3), EC 6.3.2.5
   D-4'-Phosphopantothenate + ATP + L-Cysteine → N-((R)-4-Phosphopantothenoyl)-L-cysteine + AMP + H+ + Diphosphate  (cytosol)
   Genes: k141_206_123

Translation
1. Pseudouridylate synthase (PSUDS)
   Alpha-D-Ribose 5-phosphate + Uracil → H2O + Pseudouridine 5 phosphate  (cytosol)
   Genes: k141_116_5

ROS Detoxification
1. Superoxide dismutase (SPODM), EC 1.15.1.1
   2 H+ + 2 Superoxide anion → Hydrogen peroxide + O2  (cytosol)
   Genes: k141_241_9

Glycogen and sucrose metabolism
1. Sucrose phosphate synthase (SPS), EC 2.4.1.14
   D-Fructose 6-phosphate + UDPglucose → H+ + Sucrose 6-phosphate + UDP  (cytosol)
   Genes: k141_117_15
2. Sucrose-phosphate phosphatase (SPP), EC 3.1.3.24
   H2O + Sucrose 6-phosphate → Phosphate + Sucrose  (cytosol)

FUM transport
1. Succinate:fumarate antiporter (SUCFUMt)
   Fumarate [extracellular space] + Succinate [cytosol] ⇌ Fumarate [cytosol] + Succinate [extracellular space]
   Genes: k141_206_92

Thiamin Biosynthesis
1. THZSN
   L-Cysteine + 1-deoxy-D-xylulose + L-Tyrosine → 4-Hydroxy-benzyl alcohol + 4-Methyl-5-(2-hydroxyethyl)-thiazole + CO2 + H2O + 2 H+ + Ammonium + Pyruvate  (cytosol)
   Genes: k141_241_1

Aminosugar metabolism
1. UDP-N-acetyl-D-glucosamine 2-epimerase (Hydrolysis) (UAG2EMA), EC 3.2.1.183, 5.1.3.14, 5.1.3.7
   H2O + UDP-N-acetyl-D-glucosamine ⇌ N-Acetyl-D-mannosamine + H+ + UDP  (cytosol)
   Genes: k141_145_41 or k141_188_20 or k141_196_13
2. UDP-N-acetylglucosamine 4-epimerase (UAG4Ei), EC 5.1.3.2, 5.1.3.7
   UDP-N-acetyl-D-glucosamine ⇌ UDP-N-acetyl-D-galactosamine  (cytosol)
   Genes: k141_188_20 or k141_250_42